Secondary Metabolites: Methylerythritol Phosphate and Polyisoprenoid Biosynthesis (SMP0446429)

Organism: Bacteroides sp. 1_1_30
Category: Metabolite Pathway / Metabolic
Propagated by homology from SMP0000974

Description
The biosynthesis of isoprenoids starts with a D-glyceraldehyde 3-phosphate interacting with a hydrogen ion through a 1-deoxyxylulose-5-phosphate synthase resulting in a carbon dioxide and 1-Deoxy-D-xylulose. The latter compound then interacts with a hydrogen ion through a NADPH driven 1-deoxy-D-xylulose 5-phosphate reductoisomerase resulting in a NADP and a 2-C-methyl-D-erythritol 4-phosphate. The latter compound then interacts with a cytidine triphosphate and a hydrogen ion through a 4-diphosphocytidyl-2C-methyl-D-erythritol synthase resulting in a pyrophosphate and a 4-(cytidine 5'-diphospho)-2-C-methyl-D-erythritol. The latter compound is then phosphorylated through an ATP driven 4-diphosphocytidyl-2-C-methylerythritol kinase resulting in a release of an ADP, a hydrogen ion and a 2-phospho-4-(cytidine 5'-diphospho)-2-C-methyl-D-erythritol. The latter compound then interacts with a 2C-methyl-D-erythritol 2,4-cyclodiphosphate synthase resulting in the release of a 2-C-methyl-D-erythritol-2,4-cyclodiphosphate resulting in the release of a cytidine monophosphate and 2-C-methyl-D-erythritol-2,4-cyclodiphosphate. The latter compound then interacts with a reduced flavodoxin through a 1-hydroxy-2-methyl-2-(E)-butenyl 4-diphosphate synthase resulting in the release of a water molecule, a hydrogen ion, an oxidized flavodoxin and a 1-hydroxy-2-methyl-2-(E)-butenyl 4-diphosphate. The compound 1-hydroxy-2-methyl-2-(E)-butenyl 4-diphosphate can interact with an NADPH,a hydrogen ion through a 1-hydroxy-2-methyl-2-(E)-butenyl 4-diphosphate reductase resulting in a NADP, a water molecule and either a Dimethylallylpyrophosphate or a Isopentenyl pyrophosphate. These two last compounds can be are isomers that can be produced through a isopentenyl diphosphate isomerase. Dimethylallylpyrophosphate interacts with the isopentenyl pyrophosphate through a geranyl diphosphate synthase / farnesyl diphosphate synthase resulting in a pyrophosphate and a geranyl--PP. The latter compound interacts with a Isopentenyl pyrophosphate through a geranyl diphosphate synthase / farnesyl diphosphate synthase resulting in the release of a pyrophosphate and a farnesyl pyrophosphate. The latter compound interacts with isopentenyl pyrophosphate either through a undecaprenyl diphosphate synthase resulting in a release of a pyrophosphate and a di-trans,octa-cis-undecaprenyl diphosphate or through a octaprenyl diphosphate synthase resulting in a pyrophosphate and an octaprenyl diphosphate